L_lactis_310 (DriesClose/Validation-PaRMMoSaHN): bile acids deconjugation
Organism: an organism or community that the file does not name
6 reactions and 1 gene.

1. Taurocholate amidohydrolase, EC 3.5.1.74
   H2O + Taurocholate -> Taurine + Cholate  (extracellular space)
   Genes: MAHDIM_10435

2. Glycochenodeoxycholate amidohydrolase, EC 3.5.1.24
   H2O + Glycochenodeoxycholate -> Glycine + Chenodiol  (extracellular space)
   Genes: MAHDIM_10435

3. chenodeoxycholoyltaurine amidohydrolase, EC 3.5.1.74
   H2O + Taurochenodeoxycholate -> Taurine + Chenodiol  (extracellular space)
   Genes: MAHDIM_10435

4. Glycodeoxycholate amidohydrolase, EC 3.5.1.24
   H2O + Glycodeoxycholate <-> Glycine + Deoxycholate  (cytosol)
   Genes: MAHDIM_10435

5. Taurodeoxycholate amidohydrolase, EC 3.5.1.74
   H2O + Taurodeoxycholate <-> Taurine + Deoxycholate  (cytosol)
   Genes: MAHDIM_10435

6. Glycocholate amidohydrolase, EC 3.5.1.24
   H2O + Glycocholate -> Cholate + Glycine  (extracellular space)
   Genes: MAHDIM_10435